One subsystem of 620903.0 (lanl/friendlyNets), a genome-scale metabolic model of Negativicoccus succinicivorans: 5 reactions and 4 genes.
The model file names no subsystems; reactions are grouped by the subsystem or pathway that their identifiers have in BiGG, VMH, KEGG or MetaCyc, so a group may be only a fragment of its pathway.

1. ATP:pyridoxal 5'-phosphotransferase, EC 2.7.1.35
   Pyridoxal + ATP -> Pyridoxal phosphate + ADP + H+  (cytosol)
   Genes: MBB6477730.1 or MBB6478331.1

2. O-Phospho-4-hydroxy-L-threonine phospho-lyase (adding water), EC 4.2.3.1
   4-(Phosphonooxy)-threonine + H2O -> 4-Hydroxy-L-threonine + Phosphate  (cytosol)
   Genes: MBB6477562.1

3. ATP:pyridoxine 5'-phosphotransferase, EC 2.7.1.-, 2.7.1.35
   Pyridoxol + ATP -> Pyridoxine phosphate + ADP + H+  (cytosol)
   Genes: MBB6477730.1 or MBB6478331.1

4. ATP:pyridoxal 5'-phosphotransferase, EC 2.7.1.35
   PM + ATP -> Pyridoxamine phosphate + ADP + H+  (cytosol)
   Genes: MBB6477730.1 or MBB6478331.1

5. O-Phospho-4-hydroxy-L-threonine:2-oxoglutarate aminotransferase, EC 2.6.1.52
   2-Oxoglutarate + 4-(Phosphonooxy)-threonine <-> 2-Oxo-3-hydroxy-4-phosphobutanoate + L-Glutamate  (cytosol)
   Genes: MBB6477605.1

Subsystem: Vitamin B6 metabolism